One subsystem of iRC1080_updated (Total-RD/BioModTool), a genome-scale metabolic model of an organism or community that the file does not name: 3 reactions and 11 genes.

reaction | equation | compartment | EC | gene rule | PMID
(FeFe)-hydrogenase, chloroplast | 2 Reduced ferredoxin <=> 2 Oxidized ferredoxin + 2 H+ + H2 | chloroplast | 1.12.7.2, 1.12.99.- | (CRv4_Au5.s3.g11137.t1 and CRv4_Au5.s16.g6229.t1) or (CRv4_Au5.s3.g11137.t1 and CRv4_Au5.s17.g7064.t1) or (CRv4_Au5.s3.g11137.t1 and CRv4_Au5.s3.g10824.t1) or (CRv4_Au5.s3.g11137.t1 and CRv4_Au5.s6.g13523.t1) or (CRv4_Au5.s3.g11137.t1 and CRv4_Au5.s7.g14133.t1) or (CRv4_Au5.s9.g15404.t1 and CRv4_Au5.s16.g6229.t1) or (CRv4_Au5.s9.g15404.t1 and CRv4_Au5.s17.g7064.t1) or (CRv4_Au5.s9.g15404.t1 and CRv4_Au5.s3.g10824.t1) or (CRv4_Au5.s9.g15404.t1 and CRv4_Au5.s6.g13523.t1) or (CRv4_Au5.s9.g15404.t1 and CRv4_Au5.s7.g14133.t1) | -
(FeFe)-hydrogenase, cytoplasm | 2 Reduced ferredoxin <=> 2 Oxidized ferredoxin + 2 H+ + H2 | cytosol | 1.12.7.2, 1.12.99.- | (CRv4_Au5.s3.g11137.t1 and CRv4_Au5.s1.g1092.t1) or (CRv4_Au5.s3.g11137.t1 and CRv4_Au5.s12.g2838.t1) or (CRv4_Au5.s3.g11137.t1 and CRv4_Au5.s6.g13230.t1) or (CRv4_Au5.s9.g15404.t1 and CRv4_Au5.s1.g1092.t1) or (CRv4_Au5.s9.g15404.t1 and CRv4_Au5.s12.g2838.t1) or (CRv4_Au5.s9.g15404.t1 and CRv4_Au5.s6.g13230.t1) | -
(FeFe)-hydrogenase, mitochondria | 2 Reduced ferredoxin <=> 2 Oxidized ferredoxin + 2 H+ + H2 | mitochondria | 1.12.7.2, 1.12.99.- | (CRv4_Au5.s3.g11137.t1 and CRv4_Au5.s12.g4262.t1) or (CRv4_Au5.s9.g15404.t1 and CRv4_Au5.s12.g4262.t1) | -

Genes: CRv4_Au5.s3.g11137.t1, CRv4_Au5.s16.g6229.t1, CRv4_Au5.s17.g7064.t1, CRv4_Au5.s3.g10824.t1, CRv4_Au5.s6.g13523.t1, CRv4_Au5.s7.g14133.t1, CRv4_Au5.s9.g15404.t1, CRv4_Au5.s1.g1092.t1, CRv4_Au5.s12.g2838.t1, CRv4_Au5.s6.g13230.t1, CRv4_Au5.s12.g4262.t1

Subsystem: Pyruvate metabolism;Glyoxylate metabolism